Nicotinate and nicotinamide metabolism in an organism or community that the file does not name
Subsystem of FNEF8-bin_7 (celawson87/reverseEcology), a genome-scale metabolic model of an organism or community that the file does not name. It holds 6 reactions and 8 genes.
The model file names no subsystems; reactions are grouped by the subsystem or pathway that their identifiers have in BiGG, VMH, KEGG or MetaCyc, so a group may be only a fragment of its pathway.

- Glycerone-phosphate + Iminoaspartate -> 2 H2O + Phosphate + Quinolinate in the cytosol. glycerone phosphate iminosuccinate alkyltransferase cyclizing (EC 2.5.1.72), encoded by FNEF8-bin_7_CDS_3656.
- H+ + PRPP + Quinolinate -> CO2 + PPi + Nicotinate ribonucleotide in the cytosol. Nicotinate nucleotide pyrophosphate phosphoribosyltransferase carboxylating (EC 2.4.2.19), encoded by FNEF8-bin_7_CDS_3484.
- Phosphate + N-Ribosylnicotinamide <-> H+ + Nicotinamide + Ribose 1-phosphate in the cytosol. N-Ribosylnicotinamide:orthophosphate ribosyltransferase (EC 2.4.2.1), encoded by FNEF8-bin_7_CDS_2696.
- Phosphate + Nicotinate D-ribonucleoside <-> H+ + Niacin + Ribose 1-phosphate in the cytosol. Nicotinate D-ribonucleoside:orthophosphate ribosyltransferase (EC 2.4.2.1), encoded by FNEF8-bin_7_CDS_2696.
- NAD + NADPH <-> NADH + NADP in the cytosol. NADPH:NAD+ oxidoreductase (B-specific) (EC 1.6.1.1, 1.6.1.2, 1.6.1.3), encoded by (FNEF8-bin_7_CDS_777 or FNEF8-bin_7_CDS_2828 or FNEF8-bin_7_CDS_776) or FNEF8-bin_7_CDS_2827.
- ATP + NAD <-> NADP + ADP + H+ in the cytosol. ATP:NAD+ 2'-phosphotransferase (EC 2.7.1.23), encoded by FNEF8-bin_7_CDS_3150.

Genes: FNEF8-bin_7_CDS_3656, FNEF8-bin_7_CDS_3484, FNEF8-bin_7_CDS_2696, FNEF8-bin_7_CDS_777, FNEF8-bin_7_CDS_2828, FNEF8-bin_7_CDS_776, FNEF8-bin_7_CDS_2827, FNEF8-bin_7_CDS_3150